One subsystem of SRR9220324.asm1 (Gibbons-Lab/2021_microbiome_course_data), a genome-scale metabolic model of an organism or community that the file does not name: 5 reactions and 3 genes.
The model file names no subsystems; reactions are grouped by the subsystem or pathway that their identifiers have in BiGG, VMH, KEGG or MetaCyc, so a group may be only a fragment of its pathway.

1. L-aminoadipate-semialdehyde dehydrogenase (NADH), EC 1.2.1.31
   L 2 Aminoadipate 6 semialdehyde + H2O + Nicotinamide adenine dinucleotide -> L 2 Aminoadipate + 2 H+ + Nicotinamide adenine dinucleotide - reduced  (cytosol)

2. 2 aminoadipate transaminase, EC 2.6.1.39
   2 Oxoadipate + L-Glutamate <-> L 2 Aminoadipate + 2-Oxoglutarate  (cytosol)
   Genes: k141_263_173 or k141_58_9

3. Glutaryl-CoA synthetase, EC 6.2.1.6
   ATP + Coenzyme A + Glutarate -> ADP + Glutaryl-CoA mitochondria + Phosphate  (cytosol)
   Genes: k141_263_205

4. Glutaryl CoAdihydrolipoamide S succinyltransferase, EC 2.3.1.61
   S-Glutaryldihydrolipoamide + Coenzyme A <-> Dihydrolipoamide + Glutaryl-CoA mitochondria  (cytosol)

5. 2 Oxoadipatelipoamde 2 oxidoreductase decarboxylating and acceptor succinylating, EC 1.2.4.2
   2 Oxoadipate + H+ + Lipoamide -> S-Glutaryldihydrolipoamide + CO2  (cytosol)

Subsystem: Lysine metabolism